AGORA2 Bacillus cereus NC7401: Fatty acid synthesis
Organism: Bacillus cereus NC7401
132 reactions and 35 genes.

1. 2-methylpropionyl-ACPmalonyl-[acyl-carrier-protein] C-acyltransferase (decarboxylating), EC 2.3.1.41
   2-methylpropionyl-ACP,isobutyryl-ACP + H+ + Malonyl-[acyl-carrier protein] => 4-methyl-3-oxo-pentanoyl-ACP + acyl carrier protein + CO2  (cytosol)
   Genes: BCN_RS06210 and BCN_RS06215

2. 4-methyl-3-oxo-pentanoyl-ACPNADP+ oxidoreductase, EC 1.1.1.100
   4-methyl-3-oxo-pentanoyl-ACP + H+ + NADPH <=> 4-methyl-3-hydroxy-pentanoyl-ACP + NADP+  (cytosol)
   Genes: BCN_RS18630 or BCN_RS12920 or BCN_RS01030 or BCN_RS19800 or BCN_RS09735 or BCN_RS22815 or BCN_RS17065

3. 3-methylbutanoyl-ACPmalonyl-[acyl-carrier-protein] C-acyltransferase (decarboxylating), EC 2.3.1.41
   3-methylbutanoyl-ACP,isovaleryl-ACP + H+ + Malonyl-[acyl-carrier protein] => 5-methyl-3-oxo-hexanoyl-ACP + acyl carrier protein + CO2  (cytosol)
   Genes: BCN_RS06210 and BCN_RS06215

4. 5-methyl-3-oxo-hexanoyl-ACPNADP+ oxidoreductase, EC 1.1.1.100
   5-methyl-3-oxo-hexanoyl-ACP + H+ + NADPH <=> 5-methyl-3-hydroxy-hexanoyl-ACP + NADP+  (cytosol)
   Genes: BCN_RS19800 or BCN_RS09735 or BCN_RS12920 or BCN_RS18630 or BCN_RS01030 or BCN_RS22815 or BCN_RS17065

5. 5-methyl-3-hydroxy-hexanoyl-ACP hydro-lyase, EC 4.2.1.59
   5-methyl-3-hydroxy-hexanoyl-ACP => 5-methyl-trans-hex-2-enoyl-ACP + H2O  (cytosol)

6. 5-methyl-trans-hex-2-enoyl-ACPNAD+ oxidoreductase (A-specific), EC 1.3.1.9
   5-methyl-trans-hex-2-enoyl-ACP + H+ + NADH => 5-methyl-hexanoyl-ACP + NAD+  (cytosol)
   Genes: BCN_RS06430

7. 5-methyl-hexanoyl-ACPmalonyl-[acyl-carrier-protein] C-acyltransferase (decarboxylating), EC 2.3.1.41
   5-methyl-hexanoyl-ACP + H+ + Malonyl-[acyl-carrier protein] => 7-methyl-3-oxo-octanoyl-ACP + acyl carrier protein + CO2  (cytosol)
   Genes: BCN_RS06210 and BCN_RS06215

8. 7-methyl-3-oxo-octanoyl-ACPNADP+ oxidoreductase, EC 1.1.1.100
   7-methyl-3-oxo-octanoyl-ACP + H+ + NADPH <=> 7-methyl-3-hydroxy-octanoyl-ACP + NADP+  (cytosol)
   Genes: BCN_RS12920 or BCN_RS18630 or BCN_RS01030 or BCN_RS19800 or BCN_RS09735 or BCN_RS22815 or BCN_RS17065

9. 7-methyl-3-hydroxy-octanoyl-ACP hydro-lyase, EC 4.2.1.59
   7-methyl-3-hydroxy-octanoyl-ACP => 7-methyl-trans-oct-2-enoyl-ACP + H2O  (cytosol)

10. 7-methyl-trans-oct-2-enoyl-ACPNAD+ oxidoreductase (A-specific), EC 1.3.1.9
   7-methyl-trans-oct-2-enoyl-ACP + H+ + NADH => 7-methyl-octanoyl-ACP + NAD+  (cytosol)
   Genes: BCN_RS06430

11. 7-methyl-octanoyl-ACPmalonyl-[acyl-carrier-protein] C-acyltransferase (decarboxylating), EC 2.3.1.41
   7-methyl-octanoyl-ACP + H+ + Malonyl-[acyl-carrier protein] => 9-methyl-3-oxo-decanoyl-ACP + acyl carrier protein + CO2  (cytosol)
   Genes: BCN_RS06210 and BCN_RS06215

12. 9-methyl-3-oxo-decanoyl-ACPNADP+ oxidoreductase, EC 1.1.1.100
   9-methyl-3-oxo-decanoyl-ACP + H+ + NADPH <=> 9-methyl-3-hydroxy-decanoyl-ACP + NADP+  (cytosol)
   Genes: BCN_RS22815 or BCN_RS17065 or BCN_RS09735 or BCN_RS19800 or BCN_RS01030 or BCN_RS12920 or BCN_RS18630

13. 9-methyl-3-hydroxy-decanoyl-ACP hydro-lyase, EC 4.2.1.59
   9-methyl-3-hydroxy-decanoyl-ACP => 9-methyl-trans-dec-2-enoyl-ACP + H2O  (cytosol)

14. 9-methyl-trans-dec-2-enoyl-ACPNAD+ oxidoreductase (A-specific), EC 1.3.1.9
   9-methyl-trans-dec-2-enoyl-ACP + H+ + NADH => 9-methyl-decanoyl-ACP + NAD+  (cytosol)
   Genes: BCN_RS06430

15. 9-methyl-decanoyl-ACPmalonyl-[acyl-carrier-protein] C-acyltransferase (decarboxylating), EC 2.3.1.41
   9-methyl-decanoyl-ACP + H+ + Malonyl-[acyl-carrier protein] => 11-methyl-3-oxo-dodecanoyl-ACP + acyl carrier protein + CO2  (cytosol)
   Genes: BCN_RS06215 and BCN_RS06210

16. 11-methyl-3-oxo-dodecanoyl-ACPNADP+ oxidoreductase, EC 1.1.1.100
   11-methyl-3-oxo-dodecanoyl-ACP + H+ + NADPH <=> 11-methyl-3-hydroxy-dodecanoyl-ACP + NADP+  (cytosol)
   Genes: BCN_RS19800 or BCN_RS09735 or BCN_RS18630 or BCN_RS12920 or BCN_RS01030 or BCN_RS22815 or BCN_RS17065

17. 11-methyl-3-hydroxy-dodecanoyl-ACP hydro-lyase, EC 4.2.1.59
   11-methyl-3-hydroxy-dodecanoyl-ACP => 11-methyl-trans-dodec-2-enoyl-ACP + H2O  (cytosol)

18. 11-methyl-trans-dodec-2-enoyl-ACPNAD+ oxidoreductase (A-specific), EC 1.3.1.9
   11-methyl-trans-dodec-2-enoyl-ACP + H+ + NADH => 11-methyl-dodecanoyl-ACP + NAD+  (cytosol)
   Genes: BCN_RS06430

19. 11-methyl-dodecanoyl-ACPmalonyl-[acyl-carrier-protein] C-acyltransferase (decarboxylating), EC 2.3.1.41
   11-methyl-dodecanoyl-ACP + H+ + Malonyl-[acyl-carrier protein] => 13-methyl-3-oxo-tetra-decanoyl-ACP + acyl carrier protein + CO2  (cytosol)
   Genes: BCN_RS06210 and BCN_RS06215

20. 13-methyl-3-oxo-tetra-decanoyl-ACPNADP+ oxidoreductase, EC 1.1.1.100
   13-methyl-3-oxo-tetra-decanoyl-ACP + H+ + NADPH <=> 13-methyl-3-hydroxy-tetra-decanoyl-ACP + NADP+  (cytosol)
   Genes: BCN_RS01030 or BCN_RS12920 or BCN_RS18630 or BCN_RS09735 or BCN_RS19800 or BCN_RS17065 or BCN_RS22815

21. 13-methyl-3-hydroxy-tetra-decanoyl-ACP hydro-lyase, EC 4.2.1.59
   13-methyl-3-hydroxy-tetra-decanoyl-ACP => 13-methyl-trans-tetra-dec-2-enoyl-ACP + H2O  (cytosol)

22. 13-methyl-trans-tetra-dec-2-enoyl-ACPNAD+ oxidoreductase (A-specific), EC 1.3.1.9
   13-methyl-trans-tetra-dec-2-enoyl-ACP + H+ + NADH => 13-methyl-tetra-decanoyl-ACP + NAD+  (cytosol)
   Genes: BCN_RS06430

23. 13-methyl-tetra-decanoyl-ACPmalonyl-[acyl-carrier-protein] C-acyltransferase (decarboxylating), EC 2.3.1.41
   13-methyl-tetra-decanoyl-ACP + H+ + Malonyl-[acyl-carrier protein] => 15-methyl-3-oxo-hexa-decanoyl-ACP + acyl carrier protein + CO2  (cytosol)
   Genes: BCN_RS06215 and BCN_RS06210

24. 15-methyl-3-oxo-hexa-decanoyl-ACPNADP+ oxidoreductase, EC 1.1.1.100
   15-methyl-3-oxo-hexa-decanoyl-ACP + H+ + NADPH <=> 15-methyl-3-hydroxy-hexa-decanoyl-ACP + NADP+  (cytosol)
   Genes: BCN_RS22815 or BCN_RS17065 or BCN_RS19800 or BCN_RS09735 or BCN_RS12920 or BCN_RS18630 or BCN_RS01030

25. 15-methyl-3-hydroxy-hexa-decanoyl-ACP hydro-lyase, EC 4.2.1.59
   15-methyl-3-hydroxy-hexa-decanoyl-ACP => 15-methyl-trans-hexa-dec-2-enoyl-ACP + H2O  (cytosol)

26. 15-methyl-trans-hexa-dec-2-enoyl-ACPNAD+ oxidoreductase (A-specific), EC 1.3.1.9
   15-methyl-trans-hexa-dec-2-enoyl-ACP + H+ + NADH => 15-methyl-hexa-decanoyl-ACP + NAD+  (cytosol)
   Genes: BCN_RS06430

27. 4-methyl-3-oxo-hexanoyl-ACPmalonyl-[acyl-carrier-protein] C-acyltransferase (decarboxylating), EC 2.3.1.41
   2-methylbutanoyl-ACP,2-methylbutyryl-ACP + H+ + Malonyl-[acyl-carrier protein] => 4-methyl-3-oxo-hexanoyl-ACP + acyl carrier protein + CO2  (cytosol)
   Genes: BCN_RS06210 and BCN_RS06215

28. 4-methyl-3-oxo-hexanoyl-ACPNADP+ oxidoreductase, EC 1.1.1.100
   4-methyl-3-oxo-hexanoyl-ACP + H+ + NADPH <=> 4-methyl-3-hydroxy-hexanoyl-ACP + NADP+  (cytosol)
   Genes: BCN_RS09735 or BCN_RS19800 or BCN_RS01030 or BCN_RS12920 or BCN_RS18630 or BCN_RS22815 or BCN_RS17065

29. 4-methyl-3-hydroxy-hexanoyl-ACP hydro-lyase, EC 4.2.1.59
   4-methyl-3-hydroxy-hexanoyl-ACP => 4-methyl-trans-hex-2-enoyl-ACP + H2O  (cytosol)

30. 4-methyl-trans-hex-2-enoyl-ACPNAD+ oxidoreductase (A-specific), EC 1.3.1.9
   4-methyl-trans-hex-2-enoyl-ACP + H+ + NADH => 4-methyl-hexanoyl-ACP + NAD+  (cytosol)
   Genes: BCN_RS06430

31. 4-methyl-hexanoyl-ACPmalonyl-[acyl-carrier-protein] C-acyltransferase (decarboxylating), EC 2.3.1.41
   4-methyl-hexanoyl-ACP + H+ + Malonyl-[acyl-carrier protein] => 6-methyl-3-oxo-octanoyl-ACP + acyl carrier protein + CO2  (cytosol)
   Genes: BCN_RS06215 and BCN_RS06210

32. 6-methyl-3-oxo-octanoyl-ACPNADP+ oxidoreductase, EC 1.1.1.100
   6-methyl-3-oxo-octanoyl-ACP + H+ + NADPH <=> 6-methyl-3-hydroxy-octanoyl-ACP + NADP+  (cytosol)
   Genes: BCN_RS22815 or BCN_RS17065 or BCN_RS09735 or BCN_RS19800 or BCN_RS01030 or BCN_RS18630 or BCN_RS12920

33. 6-methyl-3-hydroxy-octanoyl-ACP hydro-lyase, EC 4.2.1.59
   6-methyl-3-hydroxy-octanoyl-ACP => 6-methyl-trans-oct-2-enoyl-ACP + H2O  (cytosol)

34. 6-methyl-trans-oct-2-enoyl-ACPNAD+ oxidoreductase (A-specific), EC 1.3.1.9
   6-methyl-trans-oct-2-enoyl-ACP + H+ + NADH => 6-methyl-octanoyl-ACP + NAD+  (cytosol)
   Genes: BCN_RS06430

35. 6-methyl-octanoyl-ACPmalonyl-[acyl-carrier-protein] C-acyltransferase (decarboxylating), EC 2.3.1.41
   6-methyl-octanoyl-ACP + H+ + Malonyl-[acyl-carrier protein] => 8-methyl-3-oxo-decanoyl-ACP + acyl carrier protein + CO2  (cytosol)
   Genes: BCN_RS06215 and BCN_RS06210

36. 8-methyl-3-oxo-decanoyl-ACPNADP+ oxidoreductase, EC 1.1.1.100
   8-methyl-3-oxo-decanoyl-ACP + H+ + NADPH <=> 8-methyl-3-hydroxy-decanoyl-ACP + NADP+  (cytosol)
   Genes: BCN_RS01030 or BCN_RS18630 or BCN_RS12920 or BCN_RS09735 or BCN_RS19800 or BCN_RS22815 or BCN_RS17065

37. 8-methyl-3-hydroxy-decanoyl-ACP hydro-lyase, EC 4.2.1.59
   8-methyl-3-hydroxy-decanoyl-ACP => 8-methyl-trans-dec-2-enoyl-ACP + H2O  (cytosol)

38. 8-methyl-trans-dec-2-enoyl-ACPNAD+ oxidoreductase (A-specific), EC 1.3.1.9
   8-methyl-trans-dec-2-enoyl-ACP + H+ + NADH => 8-methyl-decanoyl-ACP + NAD+  (cytosol)
   Genes: BCN_RS06430

39. 8-methyl-decanoyl-ACPmalonyl-[acyl-carrier-protein] C-acyltransferase (decarboxylating), EC 2.3.1.41
   8-methyl-decanoyl-ACP + H+ + Malonyl-[acyl-carrier protein] => 10-methyl-3-oxo-dodecanoyl-ACP + acyl carrier protein + CO2  (cytosol)
   Genes: BCN_RS06210 and BCN_RS06215

40. 10-methyl-3-oxo-dodecanoyl-ACPNADP+ oxidoreductase, EC 1.1.1.100
   10-methyl-3-oxo-dodecanoyl-ACP + H+ + NADPH <=> 10-methyl-3-hydroxy-dodecanoyl-ACP + NADP+  (cytosol)
   Genes: BCN_RS17065 or BCN_RS22815 or BCN_RS19800 or BCN_RS09735 or BCN_RS18630 or BCN_RS12920 or BCN_RS01030

41. 10-methyl-3-hydroxy-dodecanoyl-ACP hydro-lyase, EC 4.2.1.59
   10-methyl-3-hydroxy-dodecanoyl-ACP => 10-methyl-trans-dodec-2-enoyl-ACP + H2O  (cytosol)

42. 10-methyl-trans-dodec-2-enoyl-ACPNAD+ oxidoreductase (A-specific), EC 1.3.1.9
   10-methyl-trans-dodec-2-enoyl-ACP + H+ + NADH => 10-methyl-dodecanoyl-ACP + NAD+  (cytosol)
   Genes: BCN_RS06430

43. 10-methyl-dodecanoyl-ACPmalonyl-[acyl-carrier-protein] C-acyltransferase (decarboxylating), EC 2.3.1.41
   10-methyl-dodecanoyl-ACP + H+ + Malonyl-[acyl-carrier protein] => 12-methyl-3-oxo-tetra-decanoyl-ACP + acyl carrier protein + CO2  (cytosol)
   Genes: BCN_RS06215 and BCN_RS06210

44. 12-methyl-3-oxo-tetra-decanoyl-ACPNADP+ oxidoreductase, EC 1.1.1.100
   12-methyl-3-oxo-tetra-decanoyl-ACP + H+ + NADPH <=> 12-methyl-3-hydroxy-tetra-decanoyl-ACP + NADP+  (cytosol)
   Genes: BCN_RS22815 or BCN_RS17065 or BCN_RS18630 or BCN_RS12920 or BCN_RS01030 or BCN_RS19800 or BCN_RS09735

45. 12-methyl-3-hydroxy-tetra-decanoyl-ACP hydro-lyase, EC 4.2.1.59
   12-methyl-3-hydroxy-tetra-decanoyl-ACP => 12-methyl-trans-tetra-dec-2-enoyl-ACP + H2O  (cytosol)

46. 12-methyl-trans-tetra-dec-2-enoyl-ACPNAD+ oxidoreductase (A-specific), EC 1.3.1.9
   12-methyl-trans-tetra-dec-2-enoyl-ACP + H+ + NADH => 12-methyl-tetra-decanoyl-ACP + NAD+  (cytosol)
   Genes: BCN_RS06430

47. 12-methyl-tetra-decanoyl-ACPmalonyl-[acyl-carrier-protein] C-acyltransferase (decarboxylating), EC 2.3.1.41
   12-methyl-tetra-decanoyl-ACP + H+ + Malonyl-[acyl-carrier protein] => 14-methyl-3-oxo-hexa-decanoyl-ACP + acyl carrier protein + CO2  (cytosol)
   Genes: BCN_RS06210 and BCN_RS06215

48. 14-methyl-3-oxo-hexa-decanoyl-ACPNADP+ oxidoreductase, EC 1.1.1.100
   14-methyl-3-oxo-hexa-decanoyl-ACP + H+ + NADPH <=> 14-methyl-3-hydroxy-hexa-decanoyl-ACP + NADP+  (cytosol)
   Genes: BCN_RS17065 or BCN_RS22815 or BCN_RS09735 or BCN_RS19800 or BCN_RS01030 or BCN_RS12920 or BCN_RS18630

49. 14-methyl-3-hydroxy-hexa-decanoyl-ACP hydro-lyase, EC 4.2.1.59
   14-methyl-3-hydroxy-hexa-decanoyl-ACP => 14-methyl-trans-hexa-dec-2-enoyl-ACP + H2O  (cytosol)

50. 14-methyl-trans-hexa-dec-2-enoyl-ACPNAD+ oxidoreductase (A-specific), EC 1.3.1.9
   14-methyl-trans-hexa-dec-2-enoyl-ACP + H+ + NADH => 14-methyl-hexa-decanoyl-ACP + NAD+  (cytosol)
   Genes: BCN_RS06430

51. 10-methyl-trans-undec-2-enoyl-ACPNAD+ oxidoreductase (A-specific), EC 1.3.1.9
   10-methyl-trans-undec-2-enoyl-ACP + H+ + NADH => 10-methyl-undecanoyl-ACP + NAD+  (cytosol)
   Genes: BCN_RS06430

52. 10-methyl-undecanoyl-ACPmalonyl-[acyl-carrier-protein] C-acyltransferase (decarboxylating), EC 2.3.1.41
   10-methyl-undecanoyl-ACP + H+ + Malonyl-[acyl-carrier protein] => 12-methyl-3-oxo-tridecanoyl-ACP + acyl carrier protein + CO2  (cytosol)
   Genes: BCN_RS06215 and BCN_RS06210

53. 12-methyl-3-oxo-tridecanoyl-ACPNADP+ oxidoreductase, EC 1.1.1.100
   12-methyl-3-oxo-tridecanoyl-ACP + H+ + NADPH <=> 12-methyl-3-hydroxy-tridecanoyl-ACP + NADP+  (cytosol)
   Genes: BCN_RS18630 or BCN_RS12920 or BCN_RS01030 or BCN_RS19800 or BCN_RS09735 or BCN_RS22815 or BCN_RS17065

54. 12-methyl-trans-tridec-2-enoyl-ACPNAD+ oxidoreductase (A-specific), EC 1.3.1.9
   12-methyl-trans-tridec-2-enoyl-ACP + H+ + NADH => 12-methyl-tridecanoyl-ACP + NAD+  (cytosol)
   Genes: BCN_RS06430

55. 12-methyl-tridecanoyl-ACPmalonyl-[acyl-carrier-protein] C-acyltransferase (decarboxylating), EC 2.3.1.41
   12-methyl-tridecanoyl-ACP + H+ + Malonyl-[acyl-carrier protein] => 14-methyl-3-oxo-pentadecanoyl-ACP + acyl carrier protein + CO2  (cytosol)
   Genes: BCN_RS06215 and BCN_RS06210

56. 14-methyl-3-oxo-pentadecanoyl-ACPNADP+ oxidoreductase, EC 1.1.1.100
   14-methyl-3-oxo-pentadecanoyl-ACP + H+ + NADPH <=> 14-methyl-3-hydroxy-pentadecanoyl-ACP + NADP+  (cytosol)
   Genes: BCN_RS12920 or BCN_RS18630 or BCN_RS01030 or BCN_RS19800 or BCN_RS09735 or BCN_RS22815 or BCN_RS17065

57. 14-methyl-trans-pentadec-2-enoyl-ACPNAD+ oxidoreductase (A-specific), EC 1.3.1.9
   14-methyl-trans-pentadec-2-enoyl-ACP + H+ + NADH => 14-methyl-pentadecanoyl-ACP + NAD+  (cytosol)
   Genes: BCN_RS06430

58. 4-methyl-trans-pent-2-enoyl-ACPNAD+ oxidoreductase (A-specific), EC 1.3.1.9
   4-methyl-trans-pent-2-enoyl-ACP + H+ + NADH => 4-methyl-pentanoyl-ACP + NAD+  (cytosol)
   Genes: BCN_RS06430

59. 4-methyl-pentanoyl-ACPmalonyl-[acyl-carrier-protein] C-acyltransferase (decarboxylating), EC 2.3.1.41
   4-methyl-pentanoyl-ACP + H+ + Malonyl-[acyl-carrier protein] => 6-methyl-3-oxo-heptanoyl-ACP + acyl carrier protein + CO2  (cytosol)
   Genes: BCN_RS06210 and BCN_RS06215

60. 6-methyl-3-oxo-heptanoyl-ACPNADP+ oxidoreductase, EC 1.1.1.100
   6-methyl-3-oxo-heptanoyl-ACP + H+ + NADPH <=> 6-methyl-3-hydroxy-heptanoyl-ACP + NADP+  (cytosol)
   Genes: BCN_RS01030 or BCN_RS12920 or BCN_RS18630 or BCN_RS09735 or BCN_RS19800 or BCN_RS17065 or BCN_RS22815

61. 6-methyl-trans-hept-2-enoyl-ACPNAD+ oxidoreductase (A-specific), EC 1.3.1.9
   6-methyl-trans-hept-2-enoyl-ACP + H+ + NADH => 6-methyl-heptanoyl-ACP + NAD+  (cytosol)
   Genes: BCN_RS06430

62. 6-methyl-heptanoyl-ACPmalonyl-[acyl-carrier-protein] C-acyltransferase (decarboxylating), EC 2.3.1.41
   6-methyl-heptanoyl-ACP + H+ + Malonyl-[acyl-carrier protein] => 8-methyl-3-oxo-nonanoyl-ACP + acyl carrier protein + CO2  (cytosol)
   Genes: BCN_RS06210 and BCN_RS06215

63. 8-methyl-3-oxo-nonanoyl-ACPNADP+ oxidoreductase, EC 1.1.1.100
   8-methyl-3-oxo-nonanoyl-ACP + H+ + NADPH <=> 8-methyl-3-hydroxy-nonanoyl-ACP + NADP+  (cytosol)
   Genes: BCN_RS22815 or BCN_RS17065 or BCN_RS09735 or BCN_RS19800 or BCN_RS01030 or BCN_RS18630 or BCN_RS12920

64. 8-methyl-trans-non-2-enoyl-ACPNAD+ oxidoreductase (A-specific), EC 1.3.1.9
   8-methyl-trans-non-2-enoyl-ACP + H+ + NADH => 8-methyl-nonanoyl-ACP + NAD+  (cytosol)
   Genes: BCN_RS06430

65. 8-methyl-nonanoyl-ACPmalonyl-[acyl-carrier-protein] C-acyltransferase (decarboxylating), EC 2.3.1.41
   8-methyl-nonanoyl-ACP + H+ + Malonyl-[acyl-carrier protein] => 10-methyl-3-oxo-undecanoyl-ACP + acyl carrier protein + CO2  (cytosol)
   Genes: BCN_RS06210 and BCN_RS06215

66. 10-methyl-3-oxo-undecanoyl-ACPNADP+ oxidoreductase, EC 1.1.1.100
   10-methyl-3-oxo-undecanoyl-ACP + H+ + NADPH <=> 10-methyl-3-hydroxy-undecanoyl-ACP + NADP+  (cytosol)
   Genes: BCN_RS09735 or BCN_RS19800 or BCN_RS01030 or BCN_RS12920 or BCN_RS18630 or BCN_RS22815 or BCN_RS17065

67. 3-hydroxyacyl-CoA dehydratase (3-hydroxyisobutyryl-CoA), EC 4.2.1.17
   2-Methylprop-2-enoyl-CoA + H2O => (S)-3-Hydroxyisobutyryl-CoA  (cytosol)
   Genes: WP_000911295.1 or WP_000914181.1 or WP_000025005.1 or WP_000454172.1 or BCN_RS22320

68. 3-hydroxyacyl-CoA ((R)-3-hydroxybutanoyl-CoA), EC 4.2.1.55
   (R)-3-hydroxybutanoyl-CoA(4-) <=> crotonoyl-CoA(4-) + H2O  (cytosol)
   Genes: BCN_RS04915 or WP_000939790.1 or BCN_RS06865 or WP_001067916.1

69. 3-hydroxyacyl-CoA dehydratase (3-hydroxybutanoyl-CoA), EC 4.2.1.17
   (S)-3-hydroxybutanoyl-CoA(4-) <=> crotonoyl-CoA(4-) + H2O  (cytosol)
   Genes: WP_000025005.1 or WP_000911295.1 or WP_000914181.1 or BCN_RS22320 or WP_000454172.1

70. 2-Methylprop-2-enoyl-CoA (2-Methylbut-2-enoyl-CoA), EC 4.2.1.17
   2-methylcrotonoyl-CoA(4-) + H2O <=> (2S,3S)-3-hydroxy-2-methylbutanoyl-CoA(4-)  (cytosol)
   Genes: (WP_000454172.1 or BCN_RS22320 or WP_000025005.1 or WP_000911295.1 or WP_000914181.1) or BCN_RS24785

71. 3-hydroxyacyl-CoA dehydrogenase (2-Methylacetoacetyl-CoA), EC 1.1.1.35
   (2S,3S)-3-hydroxy-2-methylbutanoyl-CoA(4-) + NAD+ <=> 2-methylacetoacetyl-CoA(4-) + H+ + NADH  (cytosol)
   Genes: ((WP_014298033.1 or BCN_RS24785) and BCN_RS24785) or (BCN_RS24785 or WP_014298033.1)

72. Fatty-Acid- Coenzyme A Ligase (Tetradecanoate), EC 6.2.1.3
   ATP + CoA + tetradecanoate (n-C14:0) => AMP + Diphosphate + Tetradecanoyl-CoA (n-C14:0CoA)  (cytosol)
   Genes: BCN_RS17450 or WP_000980169.1 or BCN_RS16450 or BCN_RS26145 or BCN_RS27360 or WP_001055180.1 or WP_000414713.1 or WP_000281994.1 or BCN_RS05785 or BCN_RS04825 or BCN_RS22330

73. C160 Fatty Acid Activation, EC 6.2.1.3
   ATP + CoA + Hexadecanoate (n-C16:0) => AMP + Palmitoyl-CoA (n-C16:0CoA) + Diphosphate  (cytosol)
   Genes: (WP_000281994.1 or WP_000414713.1 or BCN_RS05785 or BCN_RS04825 or BCN_RS22330 or WP_000980169.1 or BCN_RS16450 or BCN_RS17450 or BCN_RS26145 or BCN_RS27360 or WP_001055180.1) or BCN_RS12410

74. Fatty-Acid- Coenzyme A Ligase (Hexadecenoate)
   ATP + CoA + Hexadecenoate (n-C16:1) <=> AMP + Hexadecenoyl-CoA (n-C16:1CoA) + Diphosphate  (cytosol)
   Genes: BCN_RS26145 or WP_000980169.1 or BCN_RS17450 or BCN_RS16450 or WP_001055180.1 or BCN_RS27360 or BCN_RS22330 or BCN_RS04825 or BCN_RS05785 or WP_000281994.1 or WP_000414713.1

75. C180 Fatty Acid Activation, EC 6.2.1.3
   ATP + CoA + octadecanoate (n-C18:0) => AMP + Diphosphate + Stearoyl-CoA (n-C18:0CoA)  (cytosol)
   Genes: BCN_RS27360 or WP_001055180.1 or BCN_RS26145 or BCN_RS16450 or WP_000980169.1 or BCN_RS17450 or BCN_RS05785 or BCN_RS04825 or BCN_RS22330 or WP_000281994.1 or WP_000414713.1

76. C181 Fatty Acid Activation, EC 6.2.1.3
   ATP + CoA + octadecenoate (n-C18:1) => AMP + Octadecenoyl-CoA (n-C18:1CoA) + Diphosphate  (cytosol)
   Genes: WP_000980169.1 or BCN_RS16450 or BCN_RS17450 or BCN_RS26145 or WP_001055180.1 or BCN_RS27360 or WP_000281994.1 or WP_000414713.1 or BCN_RS05785 or BCN_RS04825 or BCN_RS22330

77. fatty-acid--CoA ligase (ANTEISO15), EC 6.2.1.3
   ATP + CoA + Fatty acid (Anteiso-C15:0) <=> fa4coa,Anteiso-C15:0 CoA Anteisopentadecanoyl-CoA + AMP + Diphosphate  (cytosol)
   Genes: BCN_RS04825 or BCN_RS05785 or BCN_RS22330 or WP_000414713.1 or WP_000281994.1 or WP_001055180.1 or BCN_RS27360 or BCN_RS26145 or WP_000980169.1 or BCN_RS17450 or BCN_RS16450

78. fatty-acid--CoA ligase (ANTEISO17), EC 6.2.1.3
   ATP + CoA + Fatty acid (Anteiso-C17:0) <=> fa12coa,Anteiso-C17:0 CoA Anteisoheptadecanoyl-CoA + AMP + Diphosphate  (cytosol)
   Genes: BCN_RS16450 or WP_000980169.1 or BCN_RS17450 or BCN_RS26145 or BCN_RS27360 or WP_001055180.1 or WP_000414713.1 or WP_000281994.1 or BCN_RS05785 or BCN_RS22330 or BCN_RS04825

79. fatty-acid--CoA ligase (ISO14), EC 6.2.1.3
   ATP + CoA + Fatty acid (Iso-C14:0) <=> AMP + fa1coa,Iso-C14:0 CoA Isotetradecanoyl-CoA + Diphosphate  (cytosol)
   Genes: BCN_RS27360 or WP_001055180.1 or BCN_RS26145 or WP_000980169.1 or BCN_RS17450 or BCN_RS16450 or BCN_RS04825 or BCN_RS05785 or BCN_RS22330 or WP_000414713.1 or WP_000281994.1

80. fatty-acid--CoA ligase (ISO15), EC 6.2.1.3
   ATP + CoA + Fatty acid (Iso-C15:0) <=> AMP + fa3coa,Iso-C15:0 CoA Isopentadecanoyl-CoA + Diphosphate  (cytosol)
   Genes: BCN_RS04825 or BCN_RS22330 or BCN_RS05785 or WP_000281994.1 or WP_000414713.1 or BCN_RS26145 or WP_000980169.1 or BCN_RS16450 or BCN_RS17450 or WP_001055180.1 or BCN_RS27360

81. fatty-acid--CoA ligase (ISO16), EC 6.2.1.3
   ATP + CoA + Fatty acid (iso-C16:0) <=> AMP + fa6coa,Iso-C16:0 CoA Isohexadecanoyl-CoA + Diphosphate  (cytosol)
   Genes: WP_001055180.1 or BCN_RS27360 or BCN_RS16450 or WP_000980169.1 or BCN_RS17450 or BCN_RS26145 or WP_000414713.1 or WP_000281994.1 or BCN_RS04825 or BCN_RS05785 or BCN_RS22330

82. fatty-acid--CoA ligase (ISO17), EC 6.2.1.3
   ATP + CoA + Fatty acid (Iso-C17:0) <=> AMP + fa11coa, Iso-C17:0 CoA Isoheptadecanoyl-CoA + Diphosphate  (cytosol)
   Genes: WP_000281994.1 or WP_000414713.1 or BCN_RS05785 or BCN_RS22330 or BCN_RS04825 or BCN_RS27360 or WP_001055180.1 or WP_000980169.1 or BCN_RS16450 or BCN_RS17450 or BCN_RS26145

83. 3-hydroxyacyl-CoA dehydrogenase (acetoacetyl-CoA), EC 1.1.1.35
   Acetoacetyl-CoA + H+ + NADH <=> (S)-3-hydroxybutanoyl-CoA(4-) + NAD+  (cytosol)
   Genes: ((BCN_RS24785 or WP_014298033.1) and BCN_RS24785) or (WP_014298033.1 or BCN_RS24785)

84. 3-hydroxyacyl-CoA dehydrogenase (3-oxohexanoyl-CoA), EC 1.1.1.35
   3-Oxohexanoyl-CoA + H+ + NADH <=> (S)-3-Hydroxyhexanoyl-CoA + NAD+  (cytosol)
   Genes: ((WP_014298033.1 or BCN_RS24785) and BCN_RS24785) or (BCN_RS24785 or WP_014298033.1)

85. 3-hydroxyacyl-CoA dehydrogenase (3-oxooctanoyl-CoA), EC 1.1.1.35
   3-Oxooctanoyl-CoA + H+ + NADH <=> (S)-3-Hydroxyoctanoyl-CoA + NAD+  (cytosol)
   Genes: ((WP_014298033.1 or BCN_RS24785) and BCN_RS24785) or (WP_014298033.1 or BCN_RS24785)

86. 3-hydroxyacyl-CoA dehydratase (3-hydroxyoctanoyl-CoA), EC 4.2.1.17
   (S)-3-Hydroxyoctanoyl-CoA <=> H2O + trans-Oct-2-enoyl-CoA  (cytosol)
   Genes: BCN_RS22320 or WP_000454172.1 or WP_000911295.1 or WP_000914181.1 or WP_000025005.1

87. 3-hydroxyacyl-CoA dehydrogenase (3-oxodecanoyl-CoA), EC 1.1.1.35
   3-Oxodecanoyl-CoA + H+ + NADH <=> (S)-3-Hydroxydecanoyl-CoA + NAD+  (cytosol)
   Genes: (BCN_RS24785 and (BCN_RS24785 or WP_014298033.1)) or (WP_014298033.1 or BCN_RS24785)

88. 3-hydroxyacyl-CoA dehydratase (3-hydroxydecanoyl-CoA), EC 4.2.1.17
   (S)-3-Hydroxydecanoyl-CoA <=> trans-Dec-2-enoyl-CoA + H2O  (cytosol)
   Genes: WP_000454172.1 or BCN_RS22320 or WP_000911295.1 or WP_000914181.1 or WP_000025005.1

89. 3-hydroxyacyl-CoA dehydrogenase (3-oxododecanoyl-CoA), EC 1.1.1.35
   3-Oxododecanoyl-CoA + H+ + NADH <=> (S)-3-Hydroxydodecanoyl-CoA + NAD+  (cytosol)
   Genes: (BCN_RS24785 and (BCN_RS24785 or WP_014298033.1)) or (BCN_RS24785 or WP_014298033.1)

90. 3-hydroxyacyl-CoA dehydratase (3-hydroxydodecanoyl-CoA), EC 4.2.1.17
   (S)-3-Hydroxydodecanoyl-CoA <=> trans-Dodec-2-enoyl-CoA + H2O  (cytosol)
   Genes: WP_000025005.1 or WP_000914181.1 or WP_000911295.1 or WP_000454172.1 or BCN_RS22320

91. 3-hydroxyacyl-CoA dehydrogenase (3-oxotetradecanoyl-CoA), EC 1.1.1.35
   3-Oxotetradecanoyl-CoA + H+ + NADH <=> (S)-3-Hydroxytetradecanoyl-CoA + NAD+  (cytosol)
   Genes: ((BCN_RS24785 or WP_014298033.1) and BCN_RS24785) or (WP_014298033.1 or BCN_RS24785)

92. 3-hydroxyacyl-CoA dehydratase (3-hydroxytetradecanoyl-CoA), EC 4.2.1.17
   (S)-3-Hydroxytetradecanoyl-CoA <=> H2O + trans-Tetradec-2-enoyl-CoA  (cytosol)
   Genes: WP_000025005.1 or WP_000911295.1 or WP_000914181.1 or WP_000454172.1 or BCN_RS22320

93. 3-hydroxyacyl-CoA dehydrogenase (3-oxohexadecanoyl-CoA), EC 1.1.1.35
   3-oxopalmitoyl-CoA(4-) + H+ + NADH <=> (S)-3-Hydroxyhexadecanoyl-CoA + NAD+  (cytosol)
   Genes: ((BCN_RS24785 or WP_014298033.1) and BCN_RS24785) or (WP_014298033.1 or BCN_RS24785)

94. 3-hydroxyacyl-CoA dehydratase (3-hydroxyhexadecanoyl-CoA), EC 4.2.1.17
   (S)-3-Hydroxyhexadecanoyl-CoA <=> H2O + trans-Hexadec-2-enoyl-CoA  (cytosol)
   Genes: WP_000025005.1 or WP_000914181.1 or WP_000911295.1 or BCN_RS22320 or WP_000454172.1

95. 3-hydroxyadipyl-CoA dehydrogenase (NADH), EC 1.1.1.35
   (3S)-3-Hydroxyadipyl-CoA + NAD+ => H+ + NADH + 3-Oxoadipyl-CoA  (cytosol)
   Genes: ((WP_014298033.1 or BCN_RS24785) and BCN_RS24785) or (WP_014298033.1 or BCN_RS24785)

96. beta-ketoacyl-ACP synthase, EC 2.3.1.41
   Acetyl-ACP + H+ + Malonyl-[acyl-carrier protein] => acyl carrier protein + Acetoacetyl-ACP + CO2  (cytosol)
   Genes: BCN_RS06215 and BCN_RS06210

97. 3-oxoacyl-[acyl-carrier-protein] reductase (n-C4:0), EC 1.1.1.100
   Acetoacetyl-ACP + H+ + NADPH <=> (3R)-3-Hydroxyacyl-[acyl-carrier protein] + NADP+  (cytosol)
   Genes: BCN_RS18630 or BCN_RS12920 or BCN_RS01030 or BCN_RS19800 or BCN_RS09735 or BCN_RS17065 or BCN_RS22815

98. 3-hydroxyacyl-[acyl-carrier-protein] dehydratase (n-C4:0), EC 4.2.1.59
   (3R)-3-Hydroxyacyl-[acyl-carrier protein] => But-2-enoyl-[acyl-carrier protein] + H2O  (cytosol)

99. enoyl-[acyl-carrier-protein] reductase (NADH) (n-C4:0), EC 1.3.1.9
   But-2-enoyl-[acyl-carrier protein] + H+ + NADH => Butyryl-ACP (n-C4:0ACP) + NAD+  (cytosol)
   Genes: BCN_RS06430

100. 3-oxoacyl-[acyl-carrier-protein] synthase (n-C6:0), EC 2.3.1.41
   Butyryl-ACP (n-C4:0ACP) + H+ + Malonyl-[acyl-carrier protein] => 3-Oxohexanoyl-[acyl-carrier protein] + acyl carrier protein + CO2  (cytosol)
   Genes: BCN_RS06215 and BCN_RS06210

101. 3-oxoacyl-[acyl-carrier-protein] reductase (n-C6:0), EC 1.1.1.100
   3-Oxohexanoyl-[acyl-carrier protein] + H+ + NADPH <=> (R)-3-Hydroxyhexanoyl-[acyl-carrier protein] + NADP+  (cytosol)
   Genes: BCN_RS19800 or BCN_RS09735 or BCN_RS18630 or BCN_RS12920 or BCN_RS01030 or BCN_RS22815 or BCN_RS17065

102. 3-hydroxyacyl-[acyl-carrier-protein] dehydratase (n-C6:0), EC 4.2.1.59
   (R)-3-Hydroxyhexanoyl-[acyl-carrier protein] => H2O + trans-Hex-2-enoyl-[acyl-carrier protein]  (cytosol)

103. enoyl-[acyl-carrier-protein] reductase (NADH) (n-C6:0), EC 1.3.1.9
   H+ + NADH + trans-Hex-2-enoyl-[acyl-carrier protein] => Hexanoyl-ACP (n-C6:0ACP) + NAD+  (cytosol)
   Genes: BCN_RS06430

104. 3-oxoacyl-[acyl-carrier-protein] synthase (n-C8:0), EC 2.3.1.41
   H+ + Hexanoyl-ACP (n-C6:0ACP) + Malonyl-[acyl-carrier protein] => 3-Oxooctanoyl-[acyl-carrier protein] + acyl carrier protein + CO2  (cytosol)
   Genes: BCN_RS06210 and BCN_RS06215

105. 3-oxoacyl-[acyl-carrier-protein] reductase (n-C8:0), EC 1.1.1.100
   3-Oxooctanoyl-[acyl-carrier protein] + H+ + NADPH <=> (R)-3-Hydroxyoctanoyl-[acyl-carrier protein] + NADP+  (cytosol)
   Genes: BCN_RS19800 or BCN_RS09735 or BCN_RS12920 or BCN_RS18630 or BCN_RS01030 or BCN_RS17065 or BCN_RS22815

106. 3-hydroxyacyl-[acyl-carrier-protein] dehydratase (n-C8:0), EC 4.2.1.59
   (R)-3-Hydroxyoctanoyl-[acyl-carrier protein] => H2O + trans-Oct-2-enoyl-[acyl-carrier protein]  (cytosol)

107. enoyl-[acyl-carrier-protein] reductase (NADH) (n-C8:0), EC 1.3.1.9
   H+ + NADH + trans-Oct-2-enoyl-[acyl-carrier protein] => NAD+ + Octanoyl-ACP (n-C8:0ACP)  (cytosol)
   Genes: BCN_RS06430

108. 3-oxoacyl-[acyl-carrier-protein] synthase (n-C10:0), EC 2.3.1.41
   H+ + Malonyl-[acyl-carrier protein] + Octanoyl-ACP (n-C8:0ACP) => 3-Oxodecanoyl-[acyl-carrier protein] + acyl carrier protein + CO2  (cytosol)
   Genes: BCN_RS06210 and BCN_RS06215

109. 3-oxoacyl-[acyl-carrier-protein] reductase (n-C10:0), EC 1.1.1.100
   3-Oxodecanoyl-[acyl-carrier protein] + H+ + NADPH <=> (R)-3-Hydroxydecanoyl-[acyl-carrier protein] + NADP+  (cytosol)
   Genes: BCN_RS22815 or BCN_RS17065 or BCN_RS01030 or BCN_RS12920 or BCN_RS18630 or BCN_RS09735 or BCN_RS19800

110. 3-hydroxyacyl-[acyl-carrier-protein] dehydratase (n-C10:0), EC 4.2.1.59
   (R)-3-Hydroxydecanoyl-[acyl-carrier protein] => H2O + trans-Dec-2-enoyl-[acyl-carrier protein]  (cytosol)

111. enoyl-[acyl-carrier-protein] reductase (NADH) (n-C10:0), EC 1.3.1.9
   H+ + NADH + trans-Dec-2-enoyl-[acyl-carrier protein] => Decanoyl-ACP (n-C10:0ACP) + NAD+  (cytosol)
   Genes: BCN_RS06430

112. 3-oxoacyl-[acyl-carrier-protein] synthase (n-C12:0), EC 2.3.1.41
   Decanoyl-ACP (n-C10:0ACP) + H+ + Malonyl-[acyl-carrier protein] => 3-Oxododecanoyl-[acyl-carrier protein] + acyl carrier protein + CO2  (cytosol)
   Genes: BCN_RS06215 and BCN_RS06210

113. 3-oxoacyl-[acyl-carrier-protein] reductase (n-C12:0), EC 1.1.1.100
   3-Oxododecanoyl-[acyl-carrier protein] + H+ + NADPH <=> (R)-3-Hydroxydodecanoyl-[acyl-carrier protein] + NADP+  (cytosol)
   Genes: BCN_RS18630 or BCN_RS12920 or BCN_RS01030 or BCN_RS19800 or BCN_RS09735 or BCN_RS22815 or BCN_RS17065

114. 3-hydroxyacyl-[acyl-carrier-protein] dehydratase (n-C12:0), EC 4.2.1.59
   (R)-3-Hydroxydodecanoyl-[acyl-carrier protein] => H2O + trans-Dodec-2-enoyl-[acyl-carrier protein]  (cytosol)

115. enoyl-[acyl-carrier-protein] reductase (NADH) (n-C12:0), EC 1.3.1.9
   H+ + NADH + trans-Dodec-2-enoyl-[acyl-carrier protein] => Dodecanoyl-ACP (n-C12:0ACP) + NAD+  (cytosol)
   Genes: BCN_RS06430

116. 3-oxoacyl-[acyl-carrier-protein] synthase (n-C14:0), EC 2.3.1.41
   Dodecanoyl-ACP (n-C12:0ACP) + H+ + Malonyl-[acyl-carrier protein] => 3-Oxotetradecanoyl-[acyl-carrier protein] + acyl carrier protein + CO2  (cytosol)
   Genes: BCN_RS06210 and BCN_RS06215

117. 3-oxoacyl-[acyl-carrier-protein] reductase (n-C14:0), EC 1.1.1.100
   3-Oxotetradecanoyl-[acyl-carrier protein] + H+ + NADPH <=> (R)-3-Hydroxytetradecanoyl-[acyl-carrier protein] + NADP+  (cytosol)
   Genes: BCN_RS22815 or BCN_RS17065 or BCN_RS12920 or BCN_RS18630 or BCN_RS01030 or BCN_RS19800 or BCN_RS09735

118. 3-hydroxyacyl-[acyl-carrier-protein] dehydratase (n-C14:0), EC 4.2.1.59
   (R)-3-Hydroxytetradecanoyl-[acyl-carrier protein] => H2O + trans-Tetradec-2-enoyl-[acyl-carrier protein]  (cytosol)

119. enoyl-[acyl-carrier-protein] reductase (NADH) (n-C14:0), EC 1.3.1.9
   H+ + NADH + trans-Tetradec-2-enoyl-[acyl-carrier protein] => Myristoyl-ACP (n-C14:0ACP) + NAD+  (cytosol)
   Genes: BCN_RS06430

120. 3-oxoacyl-[acyl-carrier-protein] synthase (n-C16:0), EC 2.3.1.41
   H+ + Malonyl-[acyl-carrier protein] + Myristoyl-ACP (n-C14:0ACP) => 3-Oxohexadecanoyl-[acyl-carrier protein] + acyl carrier protein + CO2  (cytosol)
   Genes: BCN_RS06210 and BCN_RS06215

121. 3-oxoacyl-[acyl-carrier-protein] reductase (n-C16:0), EC 1.1.1.100
   3-Oxohexadecanoyl-[acyl-carrier protein] + H+ + NADPH <=> R-3-hydroxypalmitoyl-[acyl-carrier protein] + NADP+  (cytosol)
   Genes: BCN_RS09735 or BCN_RS19800 or BCN_RS01030 or BCN_RS12920 or BCN_RS18630 or BCN_RS17065 or BCN_RS22815

122. 3-hydroxyacyl-[acyl-carrier-protein] dehydratase (n-C16:0), EC 4.2.1.59
   R-3-hydroxypalmitoyl-[acyl-carrier protein] => H2O + trans-Hexadec-2-enoyl-[acyl-carrier protein]  (cytosol)

123. enoyl-[acyl-carrier-protein] reductase (NADH) (n-C16:0), EC 1.3.1.9
   H+ + NADH + trans-Hexadec-2-enoyl-[acyl-carrier protein] => NAD+ + Palmitoyl-ACP (n-C16:0ACP)  (cytosol)
   Genes: BCN_RS06430

124. 3-oxoacyl-[acyl-carrier-protein] synthase (n-C18:0), EC 2.3.1.41
   H+ + Malonyl-[acyl-carrier protein] + Palmitoyl-ACP (n-C16:0ACP) => 3-Oxooctadecanoyl-[acyl-carrier protein] + acyl carrier protein + CO2  (cytosol)
   Genes: BCN_RS06210 and BCN_RS06215

125. 3-oxoacyl-[acyl-carrier-protein] reductase (n-C18:0), EC 1.1.1.100
   3-Oxooctadecanoyl-[acyl-carrier protein] + H+ + NADPH <=> (R)-3-Hydroxyoctadecanoyl-[acyl-carrier protein] + NADP+  (cytosol)
   Genes: BCN_RS19800 or BCN_RS09735 or BCN_RS18630 or BCN_RS12920 or BCN_RS01030 or BCN_RS22815 or BCN_RS17065

126. 3-hydroxyacyl-[acyl-carrier-protein] dehydratase (n-C18:0), EC 4.2.1.59
   (R)-3-Hydroxyoctadecanoyl-[acyl-carrier protein] => H2O + trans-octadec-2-enoyl-[acyl-carrier protein]  (cytosol)

127. enoyl-[acyl-carrier-protein] reductase (NADH) (n-C18:0), EC 1.3.1.9
   H+ + NADH + trans-octadec-2-enoyl-[acyl-carrier protein] => NAD+ + Octadecanoyl-ACP (n-C18:0ACP)  (cytosol)
   Genes: BCN_RS06430

128. Palmitoyl Coenzyme A Hydrolase
   docosanoylcoa + H2O <=> CoA + Behenic acid + H+  (cytosol)
   Genes: BCN_RS28280 or WP_000053341.1

129. Palmitoyl Coenzyme A Hydrolase, EC 3.1.2.2
   H2O + tetracosanoyl-CoA (n-C24:0CoA) <=> CoA + H+ + lignocerate  (cytosol)
   Genes: BCN_RS28280 or WP_000053341.1

130. RE3237
   H2O + nervonyl coenzyme A <=> CoA + H+ + nervonate  (cytosol)
   Genes: WP_000053341.1 or BCN_RS28280

131. RE3238
   11-cis-eicosenoyl-CoA + H2O <=> Eicosenoic acid + CoA + H+  (cytosol)
   Genes: BCN_RS28280 or WP_000053341.1

132. RE3239
   cis-13-docosenoyl-CoA + H2O <=> CoA + docosenoic acid (C22:1) + H+  (cytosol)
   Genes: WP_000053341.1 or BCN_RS28280

Genes: BCN_RS22815, BCN_RS17065, BCN_RS01030, BCN_RS12920, BCN_RS18630, BCN_RS09735, BCN_RS19800, BCN_RS06210, BCN_RS06215, BCN_RS06430, WP_000025005.1, WP_000911295.1, WP_000914181.1, BCN_RS22320, WP_000454172.1, BCN_RS04915, WP_000939790.1, BCN_RS06865, WP_001067916.1, BCN_RS24785, BCN_RS17450, WP_000980169.1, BCN_RS16450, BCN_RS26145, BCN_RS27360, WP_001055180.1, WP_000414713.1, WP_000281994.1, BCN_RS05785, BCN_RS04825, BCN_RS22330, BCN_RS12410, WP_014298033.1, BCN_RS28280, WP_000053341.1